Cardiolipin Biosynthesis CL(8:0/i-20:0/23:0/25:0) (SMP0526403)

Organism: Mus musculus
Category: Metabolite Pathway / Metabolic

Reactions among these elements
1. Dihydroxyacetone phosphate + NADH => Glycerol 3-phosphate + NAD; catalysed by Glycerol-3-phosphate dehydrogenase [NAD(+)], cytoplasmic (Gpd1)
2. Octanoyl-CoA + Glycerol 3-phosphate => Coenzyme A + LysoPA(8:0/0:0); catalysed by Glycerol-3-phosphate acyltransferase (Gpam)
3. LysoPA(8:0/0:0) + Isoeicosanoyl-CoA => Coenzyme A + PA(8:0/i-20:0); catalysed by 1-Acyl-sn-glycerol-3-phosphate acyltransferase epsilon

Proteins
Glycerol-3-phosphate dehydrogenase [NAD(+)], cytoplasmic (Gpd1, P13707); Glycerol-3-phosphate dehydrogenase [NAD(+)], cytoplasmic (Gpd1, Q5DTS5); 1-Acyl-sn-glycerol-3-phosphate acyltransferase epsilon (Agpat5, Q9D1E8); 1-acyl-sn-glycerol-3-phosphate acyltransferase epsilon (Agpat5, Q8CGN6); Phosphatidate cytidylyltransferase 2 (Cds2, Q99L43); Phosphatidate cytidylyltransferase 2 (Cds2, Q6NSU1); CDP-diacylglycerol--glycerol-3-phosphate 3-phosphatidyltransferase, mitochondrial (Pgs1, Q8BHF7); CDP-diacylglycerol--glycerol-3-phosphate 3-phosphatidyltransferase, mitochondrial (Pgs1, Q8R4R7); Phosphatidylglycerophosphatase and protein-tyrosine phosphatase 1 (Ptpmt1, Q66GT5); Phosphatidylglycerophosphatase and protein-tyrosine phosphatase 1 (Ptpmt1, Q9D622); Glycerol-3-phosphate acyltransferase; Cardiolipin synthase

Genes in the diagram
Gpam, Crls1

Metabolites
Coenzyme A; Cytidine monophosphate; Cytidine triphosphate; Dihydroxyacetone phosphate; Glycerol 3-phosphate; Hydrogen Ion; Isoeicosanoyl-CoA; LysoPA(8:0/0:0); NAD; NADH; Octanoyl-CoA; PA(8:0/i-20:0); PG(16:0/16:0); Phosphate; Pyrophosphate; Water

Summary
Cardiolipin (CL) is an important component of the inner mitochondrial membrane where it constitutes about 20% of the total lipid composition. It is essential for the optimal function of numerous enzymes that are involved in mitochondrial energy metabolism (Wikipedia). Cardiolipin biosynthesis occurs mainly in the mitochondria, but there also exists an alternative synthesis route for CDP-diacylglycerol that takes place in the endoplasmic reticulum. This second route may supplement this pathway. All membrane-localized enzymes are coloured dark green in the image. First, dihydroxyacetone phosphate (or glycerone phosphate) from glycolysis is used by the cytosolic enzyme glycerol-3-phosphate dehydrogenase [NAD(+)] to synthesize sn-glycerol 3-phosphate. Second, the mitochondrial outer membrane enzyme glycerol-3-phosphate acyltransferase esterifies an acyl-group to the sn-1 position of sn-glycerol 3-phosphate to form 1-acyl-sn-glycerol 3-phosphate (lysophosphatidic acid or LPA). Third, the enzyme 1-acyl-sn-glycerol-3-phosphate acyltransferase converts LPA into phosphatidic acid (PA or 1,2-diacyl-sn-glycerol 3-phosphate) by esterifying an acyl-group to the sn-2 position of the glycerol backbone. PA is then transferred to the inner mitochondrial membrane to continue cardiolipin synthesis. Fourth, magnesium-dependent phosphatidate cytidylyltransferase catalyzes the conversion of PA into CDP-diacylglycerol. Fifth, CDP-diacylglycerol--glycerol-3-phosphate 3-phosphatidyltransferase synthesizes phosphatidylglycerophosphate (PGP). Sixth, phosphatidylglycerophosphatase and protein-tyrosine phosphatase dephosphorylates PGP to form phosphatidylglycerol (PG). Last, cardiolipin synthase catalyzes the synthesis of cardiolipin by transferring a phosphatidyl group from a second CDP-diacylglycerol to PG. It requires a divalent metal cation cofactor.

References
PMID 3027100, PMID 3755721, PMID 3015943, PMID 1721057, PMID 16682971, PMID 16141072